One subsystem of AGORA2 Escherichia coli KTE204, a genome-scale metabolic model of Escherichia coli KTE204, version 2.01: 13 reactions and 8 genes.

- N-Acetyl-D-galactosaminyl-1,4-beta-N-acetylneuraminyl-2,3-alpha-D- galactosyl-1,4-beta-D-glucosylceramide + H2O <-> N-acetylneuraminate + GA2 in the cytosol. N-Acetyl-D-galactosaminyl-(N-acetylneuraminyl)-D-galactosyl-D-glucosylceramide Hydrolase, encoded by WP_000871518.1.
- beta-D-Galactosyl-1,4-beta-D-glucosylceramide + N-acetylneuraminate <-> alpha-N-acetylneuraminosyl-(2->3)-beta-D-galactosyl-(1->4)-beta-D-glucosylceramide(1-) + H2O in the cytosol. (N-Acetylneuraminyl)-D-galactosyl-D-glucosylceramide hydrolase, encoded by WP_000871518.1.
- beta-D-Galactosyl-1,4-beta-D-glucosylceramide + H2O <-> D-Galactose + D-glucosyl-N-acylsphingosine in the cytosol. beta-D-Galactosyl-1,4-beta-D-glucosylceramide galactohydrolase, encoded by WP_000177868.1 or A15I_RS23155.
- beta-D-Galactosyl-1,4-beta-D-glucosylceramide + H2O <-> beta D-Galactose + D-glucosyl-N-acylsphingosine in the cytosol. beta-D-Galactosyl-1,4-beta-D-glucosylceramide galactohydrolase, encoded by WP_000177868.1 or A15I_RS23155.
- ceramide 1-phosphate(2-) + H2O -> N-acylsphingosine + phosphate in the cytosol. Phosphatidate Phosphatase (EC 3.1.3.4), encoded by WP_001309561.1.
- N-acylsphingosine + Phosphatidylcholine -> diglyceride + sphingomyelin betaine in the cytosol. Sphingomyelin Synthase (Homo Sapiens), encoded by WP_000461642.1. MetaNetX MNXR104453.
- H2O + sphingomyelin betaine -> choline phosphate(1-) + N-acylsphingosine + H+ in the cytosol. Sphingomyelin Phosphodiesterase (EC 3.1.4.12), encoded by A15I_RS02105.
- Phosphodimethylethanolamine + S-Adenosyl-L-methionine <-> S-Adenosyl-L-homocysteine + choline phosphate(1-) in the cytosol. S-Adenosyl-L-Methionine:Phosphodimethylethanolamine N-Methyltransferase (EC 2.1.1.103), encoded by WP_000139072.1. KEGG R06869; MetaNetX MNXR105386.
- N-methylethanolaminium phosphate(1-) + S-Adenosyl-L-methionine <-> Phosphodimethylethanolamine + S-Adenosyl-L-homocysteine + 2 H+ in the cytosol. S-Adenosyl-L-Methionine:Methylethanolamine Phosphate N-Methyltransferase (EC 2.1.1.103), encoded by WP_000139072.1. KEGG R06868; MetaNetX MNXR105385.
- H2O + sphingosine 1-phosphate(1-) -> phosphate + sphingosine(1+) in the cytosol. Phosphatidate Phosphatase (EC 3.1.3.4), encoded by WP_001309561.1.
- N-acetylneuraminosyl-D-galactosyl-N-acetyl-D-galactosaminyl-(N-acetylneuraminosyl)-D-galactosyl-D-glucosylceramide dianion + H2O -> N-acetylneuraminate + ganglioside GM1 in the cytosol. Sialidase, Cytosol (Neu2), encoded by WP_000871518.1.
- H+ + Palmitoyl-CoA (n-C16:0CoA) + L-serine -> (2S)-1-hydroxy-3-oxooctadecan-2-aminium + CO2 + CoA in the cytosol. Serine C-Palmitoyltransferase (EC 2.3.1.50), encoded by WP_000184828.1. KEGG R01281; MetaNetX MNXR104347.
- H2O + (2S,3R)-2-azaniumyl-3-hydroxyoctadecyl phosphate -> phosphate + sphinganine(1+) in the cytosol. 3-Sn-Phosphatidate Phosphohydrolase Sphingolipid Metabolism (EC 3.1.3.4), encoded by WP_001309561.1.

Genes: WP_000871518.1, WP_000177868.1, A15I_RS23155, WP_001309561.1, A15I_RS02105, WP_000184828.1, WP_000461642.1, WP_000139072.1

Subsystem: Sphingolipid metabolism